One subsystem of output (mishakula-group/BioEMMA_article), a genome-scale metabolic model of an organism or community that the file does not name: 3 reactions.

- 2 GSH + Insulin <-> Oxidized glutathione + Insulin dithiol in the cytosol. Glutathione:protein-disulfide oxidoreductase (EC 1.8.4.2), no gene assigned.
- Oxidized glutathione + Protein dithiol <-> 2 GSH + Protein disulfide in the cytosol. Glutathione:protein-disulfide oxidoreductase (EC 1.8.4.2), no gene assigned.
- 2 GSH + glutaredoxin (oxidized) <-> Oxidized glutathione + glutaredoxin (reduced) in the cytosol. glutaredoxin reductase (EC 1.8.4.2), no gene assigned.

Subsystem: glutathione-glutaredoxin redox reactions